Path2Models BMID000000142717: Styrene degradation
Organism: Pseudomonas aeruginosa NCGM2.S1
7 reactions and 10 genes.
The model assigns no subsystems; reactions are grouped by the KEGG pathway of their KEGG reaction, so a group may be only a fragment of its pathway. Arrows are two-way because the pipeline did not curate directions.

- 4-maleylacetoacetate <=> 4-fumarylacetoacetate(2-) in the intracellular. 4-Maleylacetoacetate cis-trans-isomerase (EC 5.2.1.2), encoded by NCGM2_2981.
- H2O + 4-fumarylacetoacetate(2-) <=> H(+) + acetoacetate + fumarate(2-) in the intracellular. 4-fumarylacetoacetate fumarylhydrolase (EC 3.7.1.2), encoded by NCGM2_2982.
- H(+) + 4-maleylacetoacetate <=> homogentisate + dioxygen in the intracellular. Homogentisate:oxygen 1,2-oxidoreductase (decyclizing) (EC 1.13.11.5), encoded by NCGM2_2983.
- H2O + phenylacetaldehyde + NAD(+) <=> 2 H(+) + NADH(2-) + phenylacetate in the intracellular. Phenylacetaldehyde:NAD+ oxidoreductase (EC 1.2.1.39, 1.2.1.5), encoded by NCGM2_5274.
- H(+) + H2O + 2-phenylacetamide <=> H(+) + NH4(+) + phenylacetate in the intracellular. 2-phenylacetamide amidohydrolase (EC 3.5.1.4), encoded by NCGM2_1262 or NCGM2_1369 or NCGM2_4497 or NCGM2_5366.
- H2O + acrylamide <=> acrylate + NH4(+) in the intracellular. R05551 (EC 3.5.1.4, 3.5.1.49), encoded by NCGM2_1262 or NCGM2_1369 or NCGM2_4497 or NCGM2_5366.
- acetate + acryloyl-CoA(4-) <=> acrylate + acetyl-CoA(4-) in the intracellular. R05509 (EC 2.8.3.12), encoded by NCGM2_0232 or NCGM2_0233.

Genes: NCGM2_2981, NCGM2_2983, NCGM2_2982, NCGM2_5274, NCGM2_1262, NCGM2_1369, NCGM2_4497, NCGM2_5366, NCGM2_0232, NCGM2_0233